NADH to cytochrome bo oxidase electron transfer I in Roseicyclus elongatus
Subsystem of Roseibacterium-elongatum (paromita98/RECONSTRUCTION-OF-GENOME-SCALE-METABOLIC-MODEL), a genome-scale metabolic model of Roseicyclus elongatus. It holds 3 reactions and 14 genes.

1. quinone reductase, EC 1.6.5.2
   H+ + NADH + Menaquinone 7 → NAD + mql7  (cytosol)
   Genes: NZ_CP004372_1_1265616_1266212

2. NADH:ubiquinone oxidoreductase, EC 1.6.5.9
   H+ + NADH + Q → NAD + QH2  (cytosol)
   Genes: (NZ_CP004372_1_12114_10744 or NZ_CP004372_1_155573_154428) and (NZ_CP004372_1_13895_12363 or NZ_CP004372_1_158082_155971) and NZ_CP004372_1_15387_14893 and (NZ_CP004372_1_161037_160063 or NZ_CP004372_1_16289_15435) and (NZ_CP004372_1_166717_165530 or NZ_CP004372_1_20268_19015 or NZ_CP004372_1_3099076_3097862) and NZ_CP004372_1_18958_16421 and NZ_CP004372_1_22483_20753 and NZ_CP004372_1_23067_22528

3. quinone reductase, EC 1.6.5.2
   H+ + NADH + 2-Demethylmenaquinone 8 → NAD + 2-Demethylmenaquinol 8  (cytosol)
   Genes: NZ_CP004372_1_1265616_1266212